Microbial metabolism in diverse environments - Ralstonia pseudosolanacearum RS 476 (part 1 of 2)
KEGG pathway rpu01120
Organism: Ralstonia pseudosolanacearum RS 476 (Prokaryotes > Bacteria > Betaproteobacteria > Ralstonia)
Genes are placed on KEGG's reference pathway by orthology. The organism may not use every step.
Only part of this genome's gene assignments is listed here.
Class: Pathway map

Methylcitrate cycle (module M00982, complete in this genome):
1) Oxaloacetate + Propanoyl-CoA <=> 2-Methylcitrate. 2-Methylcitrate + CoA <=> Propanoyl-CoA + Oxaloacetate + H2O (R00931, EC 2.3.3.5). Catalysed by 2-methylcitrate synthase: CDC45_18190.
2) 2-Methylcitrate <=> 2-Methyl-trans-aconitate. 2-Methylcitrate <=> 2-Methyl-trans-aconitate + H2O (R11263, EC 4.2.1.117). Catalysed by 2-methylcitrate dehydratase (2-methyl-trans-aconitate forming): acnD (CDC45_18185).
3) 2-Methyl-trans-aconitate <=> (Z)-But-2-ene-1,2,3-tricarboxylate (R11264, EC 5.3.3.-). Catalysed by 2-methylaconitate isomerase: prpF (CDC45_18180).
  Alternative to steps 2-3: 2-Methylcitrate <=> (Z)-But-2-ene-1,2,3-tricarboxylate. 2-Methylcitrate <=> (Z)-But-2-ene-1,2,3-tricarboxylate + H2O (R04424, EC 4.2.1.79). Catalysed by 2-methylcitrate dehydratase: CDC45_10240.
4) (Z)-But-2-ene-1,2,3-tricarboxylate <=> (2S,3R)-3-Hydroxybutane-1,2,3-tricarboxylate. (2S,3R)-3-Hydroxybutane-1,2,3-tricarboxylate <=> (Z)-But-2-ene-1,2,3-tricarboxylate + H2O (R04425, EC 4.2.1.99). Catalysed by aconitate hydratase 2 / 2-methylisocitrate dehydratase: acnB (CDC45_19280); aconitate hydratase A / 2-methylisocitrate dehydratase: acnA (CDC45_10245), acnA (CDC45_19270).
5) (2S,3R)-3-Hydroxybutane-1,2,3-tricarboxylate <=> Succinate. (2S,3R)-3-Hydroxybutane-1,2,3-tricarboxylate <=> Pyruvate + Succinate (R00409, EC 4.1.3.30). Catalysed by isocitrate/methylisocitrate lyase: CDC45_06995; methylisocitrate lyase: CDC45_10230, CDC45_18195.
6) Succinate <=> Fumarate. Quinone + Succinate <=> Hydroquinone + Fumarate (R02164, EC 1.3.5.1). Catalysed by succinate dehydrogenase flavoprotein subunit: CDC45_10200; succinate dehydrogenase iron-sulfur subunit: sdhB (CDC45_10195); succinate dehydrogenase cytochrome b subunit: sdhC (CDC45_10210); succinate dehydrogenase membrane anchor subunit: sdhD (CDC45_10205).
7) Fumarate <=> (S)-Malate. (S)-Malate <=> Fumarate + H2O (R01082, EC 4.2.1.2). Catalysed by fumarate hydratase, class I: CDC45_10015; fumarate hydratase, class II: fumC (CDC45_24045).
8) (S)-Malate <=> Oxaloacetate. (S)-Malate + NAD+ <=> Oxaloacetate + NADH + H+ (R00342, EC 1.1.1.37). Catalysed by malate dehydrogenase: CDC45_10220. Alternatively: (S)-Malate + Quinone <=> Oxaloacetate + Hydroquinone (R00361, EC 1.1.5.4). Catalysed by malate dehydrogenase (quinone): mqo (CDC45_21680).

Pentose phosphate pathway, non-oxidative phase, fructose-6P => ribose-5P (module M00007, complete in this genome):
1) D-Fructose 6-phosphate + D-Glyceraldehyde 3-phosphate <=> D-Erythrose 4-phosphate + D-Xylulose 5-phosphate (R01067, EC 2.2.1.1). Catalysed by transketolase: tkt (CDC45_14005).
2) D-Erythrose 4-phosphate + D-Fructose 6-phosphate <=> Sedoheptulose 7-phosphate + D-Glyceraldehyde 3-phosphate. Sedoheptulose 7-phosphate + D-Glyceraldehyde 3-phosphate <=> D-Erythrose 4-phosphate + D-Fructose 6-phosphate (R08575, EC 2.2.1.2). Catalysed by transaldolase: tal (CDC45_06350).
3) Sedoheptulose 7-phosphate + D-Glyceraldehyde 3-phosphate <=> D-Ribose 5-phosphate + D-Xylulose 5-phosphate (R01641, EC 2.2.1.1). Catalysed by transketolase: tkt.
4) D-Xylulose 5-phosphate <=> D-Ribulose 5-phosphate. D-Ribulose 5-phosphate <=> D-Xylulose 5-phosphate (R01529, EC 5.1.3.1). Catalysed by ribulose-phosphate 3-epimerase: CDC45_14675.
5) D-Ribulose 5-phosphate <=> D-Ribose 5-phosphate. D-Ribose 5-phosphate <=> D-Ribulose 5-phosphate (R01056, EC 5.3.1.6). Catalysed by ribose 5-phosphate isomerase A: CDC45_06355.

Entner-Doudoroff pathway, glucose-6P => glyceraldehyde-3P + pyruvate (module M00008, complete in this genome):
1) beta-D-Glucose 6-phosphate <=> D-Glucono-1,5-lactone 6-phosphate. beta-D-Glucose 6-phosphate + NADP+ <=> D-Glucono-1,5-lactone 6-phosphate + NADPH + H+ (R02736, EC 1.1.1.363, 1.1.1.49). Catalysed by glucose-6-phosphate 1-dehydrogenase: zwf (CDC45_25465).
2) D-Glucono-1,5-lactone 6-phosphate <=> 6-Phospho-D-gluconate. D-Glucono-1,5-lactone 6-phosphate + H2O <=> 6-Phospho-D-gluconate (R02035, EC 3.1.1.31). Catalysed by 6-phosphogluconolactonase: pgl (CDC45_25460); 6-phosphogluconolactonase: CDC45_00255, CDC45_18525.
3) 6-Phospho-D-gluconate <=> 2-Dehydro-3-deoxy-6-phospho-D-gluconate. 6-Phospho-D-gluconate <=> 2-Dehydro-3-deoxy-6-phospho-D-gluconate + H2O (R02036, EC 4.2.1.12). Catalysed by phosphogluconate dehydratase: CDC45_25470.
4) 2-Dehydro-3-deoxy-6-phospho-D-gluconate <=> D-Glyceraldehyde 3-phosphate + Pyruvate (R05605, EC 4.1.2.14). Catalysed by 2-dehydro-3-deoxyphosphogluconate aldolase / (4S)-4-hydroxy-2-oxoglutarate aldolase: CDC45_23605.

Dissimilatory nitrate reduction, nitrate => ammonia (module M00530, complete in this genome):
1) Nitrate <=> Nitrite. Nitrite + Acceptor + H2O <=> Nitrate + Reduced acceptor (R00798, EC 1.7.99.-). Catalysed by nitrate reductase / nitrite oxidoreductase, alpha subunit: CDC45_22510; nitrate reductase / nitrite oxidoreductase, beta subunit: narH (CDC45_22515); assimilatory nitrate reductase catalytic subunit: CDC45_23745; nitrate reductase gamma subunit: narI (CDC45_22525). Alternatively: Nitrate + Hydroquinone <=> Nitrite + Quinone + H2O (R09497, EC 1.7.5.1). Catalysed by nitrate reductase / nitrite oxidoreductase, alpha subunit: CDC45_22510; nitrate reductase / nitrite oxidoreductase, beta subunit: narH; nitrate reductase gamma subunit: narI.
2) Nitrite <=> Ammonia. Ammonia + 3 NAD+ + 2 H2O <=> Nitrite + 3 NADH + 3 H+ (R00787, EC 1.7.1.15, 1.7.1.4). Catalysed by nitrite reductase (NADH) large subunit: CDC45_23760; nitrite reductase (NADH) small subunit: nirD (CDC45_23755); nitrite reductase [NAD(P)H] large subunit: CDC45_23750.

Salicylate degradation, salicylate => gentisate (module M00638, complete in this genome):
1) Salicylate <=> 2,5-Dihydroxybenzoate. Salicylate + NADH + Oxygen + H+ <=> 2,5-Dihydroxybenzoate + NAD+ + H2O (R07709, EC 1.14.13.172). Catalysed by naphthalene 1,2-dioxygenase ferredoxin component: CDC45_05585; naphthalene 1,2-dioxygenase ferredoxin reductase component: CDC45_05600; salicylate 5-hydroxylase large subunit: CDC45_05595; salicylate 5-hydroxylase small subunit: CDC45_05590. Alternatively: Salicylate + NADPH + Oxygen + H+ <=> 2,5-Dihydroxybenzoate + NADP+ + H2O (R07710, EC 1.14.13.172). Catalysed by naphthalene 1,2-dioxygenase ferredoxin component: CDC45_05585; naphthalene 1,2-dioxygenase ferredoxin reductase component: CDC45_05600; salicylate 5-hydroxylase large subunit: CDC45_05595; salicylate 5-hydroxylase small subunit: CDC45_05590.

Reductive pentose phosphate cycle (Calvin cycle) (module M00165, partly present):
1) CO2 + D-Ribulose 1,5-bisphosphate <=> 3-Phospho-D-glycerate. Reaction R00024.
2) 3-Phospho-D-glycerate <=> 3-Phospho-D-glyceroyl phosphate. ATP + 3-Phospho-D-glycerate <=> ADP + 3-Phospho-D-glyceroyl phosphate (R01512, EC 2.7.2.3). Catalysed by phosphoglycerate kinase: pgk (CDC45_02955).
3) 3-Phospho-D-glyceroyl phosphate <=> D-Glyceraldehyde 3-phosphate. D-Glyceraldehyde 3-phosphate + Orthophosphate + NAD+ <=> 3-Phospho-D-glyceroyl phosphate + NADH + H+ (R01061, EC 1.2.1.12). Catalysed by glyceraldehyde 3-phosphate dehydrogenase (phosphorylating): gap (CDC45_14000).
4) D-Glyceraldehyde 3-phosphate <=> Glycerone phosphate (R01015, EC 5.3.1.1). Catalysed by triosephosphate isomerase (TIM): CDC45_10540.
5) D-Glyceraldehyde 3-phosphate + Glycerone phosphate <=> D-Fructose 1,6-bisphosphate. D-Fructose 1,6-bisphosphate <=> Glycerone phosphate + D-Glyceraldehyde 3-phosphate (R01068, EC 4.1.2.13). Catalysed by fructose-bisphosphate aldolase, class II: CDC45_02965.
6) D-Fructose 1,6-bisphosphate <=> D-Fructose 6-phosphate. D-Fructose 1,6-bisphosphate + H2O <=> D-Fructose 6-phosphate + Orthophosphate (R00762, EC 3.1.3.11). Catalysed by fructose-1,6-bisphosphatase I: CDC45_10850.
7) D-Fructose 6-phosphate + D-Glyceraldehyde 3-phosphate <=> D-Erythrose 4-phosphate + D-Xylulose 5-phosphate. Reaction R01067 (tkt), as in step 1 of module M00007.
8) D-Erythrose 4-phosphate + Glycerone phosphate <=> Sedoheptulose 1,7-bisphosphate. Sedoheptulose 1,7-bisphosphate <=> Glycerone phosphate + D-Erythrose 4-phosphate (R01829, EC 4.1.2.13). Catalysed by fructose-bisphosphate aldolase, class II: CDC45_02965.
9) From the product of step 7: D-Erythrose 4-phosphate + D-Fructose 6-phosphate <=> Sedoheptulose 7-phosphate + D-Glyceraldehyde 3-phosphate. Reaction R08575 (tal), as in step 2 of module M00007.
10) From the product of step 8: Sedoheptulose 1,7-bisphosphate <=> Sedoheptulose 7-phosphate. Reaction R01845.
11) Sedoheptulose 7-phosphate + D-Glyceraldehyde 3-phosphate <=> D-Ribose 5-phosphate + D-Xylulose 5-phosphate. Reaction R01641 (tkt), as in step 3 of module M00007.
12) D-Ribose 5-phosphate <=> D-Ribulose 5-phosphate. Reaction R01056 (CDC45_06355), as in step 5 of module M00007.
13) From the product of step 11: D-Xylulose 5-phosphate <=> D-Ribulose 5-phosphate. Reaction R01529 (CDC45_14675), as in step 4 of module M00007.
14) D-Ribulose 5-phosphate <=> D-Ribulose 1,5-bisphosphate. Reaction R01523.

Pentose phosphate pathway (Pentose phosphate cycle) (module M00004, partly present):
1) beta-D-Glucose 6-phosphate <=> D-Glucono-1,5-lactone 6-phosphate. Reaction R02736 (zwf), as in step 1 of module M00008. Alternatively: beta-D-Glucose 6-phosphate + NAD+ <=> D-Glucono-1,5-lactone 6-phosphate + NADH + H+ (R10907, EC 1.1.1.363). Catalysed by glucose-6-phosphate 1-dehydrogenase: zwf.
2) D-Glucono-1,5-lactone 6-phosphate <=> 6-Phospho-D-gluconate. Reaction R02035 (pgl, CDC45_00255, CDC45_18525), as in step 2 of module M00008.
3) 6-Phospho-D-gluconate <=> D-Ribulose 5-phosphate. Reaction R01528 or R10221.
4) D-Ribulose 5-phosphate <=> D-Xylulose 5-phosphate. Reaction R01529 (CDC45_14675), as in step 4 of module M00007.
5) From the product of step 3: D-Ribulose 5-phosphate <=> D-Ribose 5-phosphate. Reaction R01056 (CDC45_06355), as in step 5 of module M00007.
6) D-Ribose 5-phosphate + D-Xylulose 5-phosphate <=> Sedoheptulose 7-phosphate + D-Glyceraldehyde 3-phosphate. Reaction R01641 (tkt), as in step 3 of module M00007.
7) Sedoheptulose 7-phosphate + D-Glyceraldehyde 3-phosphate <=> D-Erythrose 4-phosphate + D-Fructose 6-phosphate. Reaction R08575 (tal), as in step 2 of module M00007.
8) D-Erythrose 4-phosphate + D-Xylulose 5-phosphate <=> D-Fructose 6-phosphate + D-Glyceraldehyde 3-phosphate. Reaction R01067 (tkt), as in step 1 of module M00007.
9) D-Fructose 6-phosphate <=> alpha-D-Glucose 6-phosphate. alpha-D-Glucose 6-phosphate <=> D-Fructose 6-phosphate (R13199, EC 5.3.1.9). Catalysed by glucose-6-phosphate isomerase: CDC45_08875.
10) alpha-D-Glucose 6-phosphate <=> beta-D-Glucose 6-phosphate (R02739, EC 5.3.1.9). Catalysed by glucose-6-phosphate isomerase: CDC45_08875.

Reductive citrate cycle (Arnon-Buchanan cycle) (module M00173, partly present):
1) Acetyl-CoA <=> Pyruvate. Reaction R01196 or R10866.
2) Pyruvate <=> Phosphoenolpyruvate. ATP + Pyruvate + H2O <=> AMP + Phosphoenolpyruvate + Orthophosphate (R00199, EC 2.7.9.2). Catalysed by pyruvate, water dikinase: CDC45_07315.
3) Phosphoenolpyruvate <=> Oxaloacetate. Orthophosphate + Oxaloacetate <=> H2O + Phosphoenolpyruvate + CO2 (R00345, EC 4.1.1.31). Catalysed by phosphoenolpyruvate carboxylase: CDC45_12015.
4) Oxaloacetate <=> (S)-Malate. Reaction R00342 (CDC45_10220), as in step 8 of module M00982.
5) (S)-Malate <=> Fumarate. Reaction R01082 (CDC45_10015, fumC), as in step 7 of module M00982.
6) Fumarate <=> Succinate. Reaction R02164 (CDC45_10200, sdhB, sdhC, sdhD), as in step 6 of module M00982.
7) Succinate <=> Succinyl-CoA. ATP + Succinate + CoA <=> ADP + Orthophosphate + Succinyl-CoA (R00405, EC 6.2.1.5). Catalysed by succinyl-CoA synthetase alpha subunit: CDC45_02875; succinyl-CoA synthetase beta subunit: CDC45_02870.
8) Succinyl-CoA <=> 2-Oxoglutarate. Reaction R01197.
9) 2-Oxoglutarate <=> Isocitrate. Isocitrate + NADP+ <=> 2-Oxoglutarate + CO2 + NADPH + H+ (R00267, EC 1.1.1.42). Catalysed by isocitrate dehydrogenase: CDC45_12675.
10) Isocitrate <=> cis-Aconitate. Isocitrate <=> cis-Aconitate + H2O (R01900, EC 4.2.1.3). Catalysed by aconitate hydratase 2 / 2-methylisocitrate dehydratase: acnB; aconitate hydratase A / 2-methylisocitrate dehydratase: acnA.
11) cis-Aconitate <=> Citrate. Citrate <=> cis-Aconitate + H2O (R01325, EC 4.2.1.3). Catalysed by aconitate hydratase 2 / 2-methylisocitrate dehydratase: acnB; aconitate hydratase A / 2-methylisocitrate dehydratase: acnA.
12) Citrate <=> (3S)-Citryl-CoA. Reaction R01322.
13) (3S)-Citryl-CoA <=> Oxaloacetate + Acetyl-CoA. Reaction R00354.

Catechol meta-cleavage, catechol => acetyl-CoA / 4-methylcatechol => propanoyl-CoA (module M00569, partly present):
1) Catechol <=> 2-Hydroxymuconate semialdehyde. Reaction R00816.
2) 2-Hydroxymuconate semialdehyde <=> 2-Hydroxymuconate. 2-Hydroxymuconate semialdehyde + NAD+ + H2O <=> 2-Hydroxymuconate + NADH + H+ (R02762, EC 1.2.1.85). Catalysed by aminomuconate-semialdehyde/2-hydroxymuconate-6-semialdehyde dehydrogenase: CDC45_22065.
3) 2-Hydroxymuconate <=> gamma-Oxalocrotonate (R03966, EC 5.3.2.6). Catalysed by 4-oxalocrotonate tautomerase: CDC45_04160, CDC45_22080, CDC45_23395, CDC45_25880.
4) gamma-Oxalocrotonate <=> 2-Hydroxy-2,4-pentadienoate. gamma-Oxalocrotonate <=> 2-Hydroxy-2,4-pentadienoate + CO2 (R02602, EC 4.1.1.77). Catalysed by 2-oxo-3-hexenedioate decarboxylase: CDC45_22075.
5) 2-Hydroxy-2,4-pentadienoate <=> 4-Hydroxy-2-oxopentanoate. 2-Hydroxy-2,4-pentadienoate + H2O <=> 4-Hydroxy-2-oxopentanoate (R02601, EC 4.2.1.80). Catalysed by 2-keto-4-pentenoate hydratase: CDC45_22070, CDC45_22110.
6) 4-Hydroxy-2-oxopentanoate <=> Pyruvate + Acetaldehyde. Acetaldehyde + Pyruvate <=> 4-Hydroxy-2-oxopentanoate (R00750, EC 4.1.3.39). Catalysed by 4-hydroxy 2-oxovalerate aldolase: dmpG (CDC45_22090).
7) Acetaldehyde <=> Acetyl-CoA. Acetaldehyde + CoA + NAD+ <=> Acetyl-CoA + NADH + H+ (R00228, EC 1.2.1.10). Catalysed by acetaldehyde dehydrogenase: CDC45_22085.
8) New starting compound: 4-Methylcatechol <=> 2-Hydroxy-5-methyl-cis,cis-muconic semialdehyde. Reaction R05295.
9) 2-Hydroxy-5-methyl-cis,cis-muconic semialdehyde <=> 2-Hydroxy-5-methyl-cis,cis-muconate. 2-Hydroxy-5-methyl-cis,cis-muconic semialdehyde + NAD+ + H2O <=> 2-Hydroxy-5-methyl-cis,cis-muconate + NADH + H+ (R05353, EC 1.2.1.85). Catalysed by aminomuconate-semialdehyde/2-hydroxymuconate-6-semialdehyde dehydrogenase: CDC45_22065.
10) 2-Hydroxy-5-methyl-cis,cis-muconate <=> 2-Oxo-5-methyl-cis-muconate (R05389, EC 5.3.2.6). Catalysed by 4-oxalocrotonate tautomerase: CDC45_04160, CDC45_22080, CDC45_23395, CDC45_25880.
11) 2-Oxo-5-methyl-cis-muconate <=> 2-Hydroxy-cis-hex-2,4-dienoate. 2-Oxo-5-methyl-cis-muconate <=> 2-Hydroxy-cis-hex-2,4-dienoate + CO2 (R05374, EC 4.1.1.77). Catalysed by 2-oxo-3-hexenedioate decarboxylase: CDC45_22075.
12) 2-Hydroxy-cis-hex-2,4-dienoate <=> 4-Hydroxy-2-oxohexanoic acid. Reaction R05864.
13) 4-Hydroxy-2-oxohexanoic acid <=> Pyruvate + Propanal. Reaction R05298.
14) Propanal <=> Propanoyl-CoA. Reaction R09097.

Phenylacetate degradation, phenylaxetate => acetyl-CoA/succinyl-CoA (module M00878, partly present):
1) Phenylacetic acid <=> Phenylacetyl-CoA. ATP + Phenylacetic acid + CoA <=> AMP + Diphosphate + Phenylacetyl-CoA (R02539, EC 6.2.1.30). Catalysed by phenylacetate-CoA ligase: paaF (CDC45_14655).
2) Phenylacetyl-CoA <=> 2-(1,2-Epoxy-1,2-dihydrophenyl)acetyl-CoA. Phenylacetyl-CoA + Oxygen + NADPH + H+ <=> 2-(1,2-Epoxy-1,2-dihydrophenyl)acetyl-CoA + H2O + NADP+ (R09838, EC 1.14.13.149). Catalysed by ring-1,2-phenylacetyl-CoA epoxidase subunit PaaA: CDC45_20635; ring-1,2-phenylacetyl-CoA epoxidase subunit PaaB: CDC45_20640; ring-1,2-phenylacetyl-CoA epoxidase subunit PaaC: paaI (CDC45_20645); ring-1,2-phenylacetyl-CoA epoxidase subunit PaaD: paaJ (CDC45_20650); ring-1,2-phenylacetyl-CoA epoxidase subunit PaaE: CDC45_20655.
3) 2-(1,2-Epoxy-1,2-dihydrophenyl)acetyl-CoA <=> 2-Oxepin-2(3H)-ylideneacetyl-CoA (R09837, EC 5.3.3.18). Catalysed by 2-(1,2-epoxy-1,2-dihydrophenyl)acetyl-CoA isomerase: CDC45_14645.
4) 2-Oxepin-2(3H)-ylideneacetyl-CoA <=> 3-Oxo-5,6-dehydrosuberyl-CoA semialdehyde. Reaction R09836.
5) 3-Oxo-5,6-dehydrosuberyl-CoA semialdehyde <=> 3-Oxo-5,6-dehydrosuberyl-CoA. Reaction R09820.
6) 3-Oxo-5,6-dehydrosuberyl-CoA <=> 5-Carboxy-2-pentenoyl-CoA. 3-Oxo-5,6-dehydrosuberyl-CoA + CoA <=> 5-Carboxy-2-pentenoyl-CoA + Acetyl-CoA (R09839, EC 2.3.1.223). Catalysed by 2-(1,2-epoxy-1,2-dihydrophenyl)acetyl-CoA isomerase: CDC45_14645.
7) 5-Carboxy-2-pentenoyl-CoA <=> (3S)-3-Hydroxyadipyl-CoA. 5-Carboxy-2-pentenoyl-CoA + H2O <=> (3S)-3-Hydroxyadipyl-CoA (R06942, EC 4.2.1.17). Catalysed by enoyl-CoA hydratase: CDC45_14640.
8) (3S)-3-Hydroxyadipyl-CoA <=> 3-Oxoadipyl-CoA. (3S)-3-Hydroxyadipyl-CoA + NAD+ <=> 3-Oxoadipyl-CoA + NADH + H+ (R06941, EC 1.1.1.157). Catalysed by 3-hydroxybutyryl-CoA dehydrogenase: CDC45_01260, CDC45_10295.
9) 3-Oxoadipyl-CoA <=> Succinyl-CoA. Succinyl-CoA + Acetyl-CoA <=> CoA + 3-Oxoadipyl-CoA (R00829, EC 2.3.1.16, 2.3.1.174). Catalysed by acetyl-CoA acyltransferase: CDC45_09075, CDC45_02435; 3-oxoadipyl-CoA thiolase: pcaF (CDC45_11490).

Formaldehyde assimilation, serine pathway (module M00346, partly present):
1) Glycine <=> L-Serine. 5,10-Methylenetetrahydrofolate + Glycine + H2O <=> Tetrahydrofolate + L-Serine (R00945, EC 2.1.2.1). Catalysed by glycine hydroxymethyltransferase: glyA (CDC45_03775), glyA (CDC45_17855).
2) L-Serine <=> Hydroxypyruvate. Reaction R00588.
3) Hydroxypyruvate <=> D-Glycerate. D-Glycerate + NAD+ <=> Hydroxypyruvate + NADH + H+ (R01388, EC 1.1.1.81). Catalysed by glyoxylate/hydroxypyruvate/2-ketogluconate reductase: CDC45_05285, CDC45_22345; glyoxylate/hydroxypyruvate reductase: CDC45_01350.
4) D-Glycerate <=> 2-Phospho-D-glycerate. D-Glycerate + ATP <=> 2-Phospho-D-glycerate + ADP (R08572, EC 2.7.1.165). Catalysed by glycerate 2-kinase: CDC45_02495, CDC45_24920.
5) 2-Phospho-D-glycerate <=> Phosphoenolpyruvate. 2-Phospho-D-glycerate <=> Phosphoenolpyruvate + H2O (R00658, EC 4.2.1.11). Catalysed by enolase 1/2/3: CDC45_05795.
6) Phosphoenolpyruvate <=> Oxaloacetate. Reaction R00345 (CDC45_12015), as in step 3 of module M00173.
7) Oxaloacetate <=> (S)-Malate. Reaction R00342 (CDC45_10220), as in step 8 of module M00982.
8) (S)-Malate <=> L-Malyl-CoA. Reaction R01256.
9) L-Malyl-CoA <=> Glyoxylate. Reaction R00473.
10) Glyoxylate <=> Glycine. Reaction R00588.

Denitrification, nitrate => nitrogen (module M00529, partly present):
1) Nitrate <=> Nitrite. Reaction R00798 (CDC45_22510, narH, CDC45_23745, narI), as in step 1 of module M00530.
2) Nitrite <=> Nitric oxide. Nitric oxide + H2O + Ferricytochrome c <=> Nitrite + Ferrocytochrome c + H+ (R00783, EC 1.7.2.1). Catalysed by nitrite reductase (NO-forming): nirK (CDC45_25180). Alternatively: Nitric oxide + H2O + Oxidized azurin <=> Nitrite + Reduced azurin + H+ (R00785, EC 1.7.2.1). Catalysed by nitrite reductase (NO-forming): nirK.
3) Nitric oxide <=> Nitrous oxide. 2 Nitric oxide + 2 Ferrocytochrome c + 2 H+ <=> Nitrous oxide + 2 Ferricytochrome c + H2O (R00294, EC 1.7.2.5). Catalysed by nitric oxide reductase subunit B: CDC45_25190.
4) Nitrous oxide <=> Nitrogen. Nitrogen + 2 Ferricytochrome c + H2O <=> Nitrous oxide + 2 Ferrocytochrome c + 2 H+ (R02804, EC 1.7.2.4). Catalysed by nitrous-oxide reductase: CDC45_24515.

Assimilatory sulfate reduction, sulfate => H2S (module M00176, partly present):
1) Sulfate <=> Adenylyl sulfate. ATP + Sulfate <=> Diphosphate + Adenylyl sulfate (R00529, EC 2.7.7.4). Catalysed by sulfate adenylyltransferase subunit 1: CDC45_12325; sulfate adenylyltransferase subunit 2: CDC45_12330.
2) Adenylyl sulfate <=> 3'-Phosphoadenylyl sulfate. ATP + Adenylyl sulfate <=> ADP + 3'-Phosphoadenylyl sulfate (R00509, EC 2.7.1.25). Catalysed by adenylylsulfate kinase: cysC (CDC45_16190), cysC (CDC45_18430).
3) 3'-Phosphoadenylyl sulfate <=> Sulfite. Thioredoxin + 3'-Phosphoadenylyl sulfate <=> Thioredoxin disulfide + Sulfite + Adenosine 3',5'-bisphosphate (R02021, EC 1.8.4.8). Catalysed by phosphoadenosine phosphosulfate reductase: CDC45_12335.
4) Sulfite <=> Hydrogen sulfide. Hydrogen sulfide + 3 NADP+ + 3 H2O <=> Sulfite + 3 NADPH + 3 H+ (R00858, EC 1.8.1.2). Catalysed by sulfite reductase (NADPH) hemoprotein beta-component: CDC45_09585, CDC45_12345.

Ectoine biosynthesis, aspartate => ectoine (module M00033, partly present):
1) L-Aspartate <=> 4-Phospho-L-aspartate. ATP + L-Aspartate <=> ADP + 4-Phospho-L-aspartate (R00480, EC 2.7.2.4). Catalysed by aspartate kinase: CDC45_06010.
2) 4-Phospho-L-aspartate <=> L-Aspartate 4-semialdehyde. L-Aspartate 4-semialdehyde + Orthophosphate + NADP+ <=> 4-Phospho-L-aspartate + NADPH + H+ (R02291, EC 1.2.1.11). Catalysed by aspartate-semialdehyde dehydrogenase: asd (CDC45_10165).
3) L-Aspartate 4-semialdehyde <=> L-2,4-Diaminobutanoate. L-Glutamate + L-Aspartate 4-semialdehyde <=> 2-Oxoglutarate + L-2,4-Diaminobutanoate (R06977, EC 2.6.1.76). Catalysed by diaminobutyrate-2-oxoglutarate transaminase: ectB (CDC45_24795).
4) L-2,4-Diaminobutanoate <=> N(gamma)-Acetyldiaminobutyrate. Reaction R06978.
5) N(gamma)-Acetyldiaminobutyrate <=> Ectoine. Reaction R06979.

Dimethylsulfoniopropionate (DMSP) degradation, demethylation pathway, DMSP => methanethiol (module M00990, partly present):
1) S,S-Dimethyl-beta-propiothetin <=> 3-(Methylthio)propanoate. Reaction R10333.
2) 3-(Methylthio)propanoate <=> 3-(Methylthio)propanoyl-CoA. ATP + 3-(Methylthio)propanoate + CoA <=> AMP + Diphosphate + 3-(Methylthio)propanoyl-CoA (R10820, EC 6.2.1.44). Catalysed by 3-(methylthio)propionyl---CoA ligase: CDC45_09015.
3) 3-(Methylthio)propanoyl-CoA <=> 3-(Methylthio)acryloyl-CoA. 3-(Methylthio)propanoyl-CoA + Acceptor <=> 3-(Methylthio)acryloyl-CoA + Reduced acceptor (R11130, EC 1.3.99.41). Catalysed by 3-(methylsulfanyl)propanoyl-CoA dehydrogenase: CDC45_02425, CDC45_04750.
4) 3-(Methylthio)acryloyl-CoA <=> Methanethiol + Acetaldehyde. Reaction R10936.

Further reactions:
  Acetyl-CoA <=> Malonyl-CoA. ATP + Acetyl-CoA + HCO3- <=> ADP + Orthophosphate + Malonyl-CoA (R00742, EC 6.4.1.2). Catalysed by acetyl-CoA carboxylase, biotin carboxylase subunit: accC (CDC45_14185), accC (CDC45_22320); acetyl-CoA carboxylase carboxyl transferase subunit alpha: CDC45_06000; acetyl-CoA carboxylase carboxyl transferase subunit beta: CDC45_10130; acetyl-CoA carboxylase biotin carboxyl carrier protein: accB (CDC45_14180), CDC45_22305, CDC45_22325.
  3-Hydroxypropionyl-CoA <=> Propenoyl-CoA. 3-Hydroxypropionyl-CoA <=> Propenoyl-CoA + H2O (R03045, EC 4.2.1.17). Catalysed by enoyl-CoA hydratase: CDC45_14640.
  Propenoyl-CoA <=> Propanoyl-CoA. Propanoyl-CoA + NADP+ <=> Propenoyl-CoA + NADPH + H+ (R00919, EC 1.3.1.-). Catalysed by acrylyl-CoA reductase (NADPH): CDC45_14740.
  Crotonoyl-CoA <=> (S)-3-Hydroxybutanoyl-CoA. (S)-3-Hydroxybutanoyl-CoA <=> Crotonoyl-CoA + H2O (R03026, EC 4.2.1.17). Catalysed by enoyl-CoA hydratase: CDC45_14640.
  (S)-3-Hydroxybutanoyl-CoA <=> Acetoacetyl-CoA. (S)-3-Hydroxybutanoyl-CoA + NAD+ <=> Acetoacetyl-CoA + NADH + H+ (R01975, EC 1.1.1.35). Catalysed by 3-hydroxyacyl-CoA dehydrogenase: CDC45_02430, CDC45_09065.
  Acetoacetyl-CoA <=> Acetyl-CoA. 2 Acetyl-CoA <=> CoA + Acetoacetyl-CoA (R00238, EC 2.3.1.16, 2.3.1.9). Catalysed by acetyl-CoA C-acetyltransferase: CDC45_01420, CDC45_08410, CDC45_08435, CDC45_09075; acetyl-CoA acyltransferase: CDC45_09075, CDC45_02435.
  Acetoacetyl-CoA <=> (R)-3-Hydroxybutanoyl-CoA. (R)-3-Hydroxybutanoyl-CoA + NADP+ <=> Acetoacetyl-CoA + NADPH + H+ (R01977, EC 1.1.1.36). Catalysed by acetoacetyl-CoA reductase: CDC45_08415.
  Oxaloacetate + Acetyl-CoA <=> Citrate. Citrate + CoA <=> Acetyl-CoA + H2O + Oxaloacetate (R00351, EC 2.3.3.1, 2.3.3.5). Catalysed by citrate synthase: gltA (CDC45_10185); 2-methylcitrate synthase: CDC45_18190.
  Isocitrate <=> Oxalosuccinate. Isocitrate + NADP+ <=> Oxalosuccinate + NADPH + H+ (R01899, EC 1.1.1.42). Catalysed by isocitrate dehydrogenase: CDC45_12675.
  Oxalosuccinate <=> 2-Oxoglutarate. Oxalosuccinate <=> 2-Oxoglutarate + CO2 (R00268, EC 1.1.1.42). Catalysed by isocitrate dehydrogenase: CDC45_12675.
  2-Oxoglutarate <=> L-Glutamate. L-Glutamate + NADP+ + H2O <=> 2-Oxoglutarate + Ammonia + NADPH + H+ (R00248, EC 1.4.1.13, 1.4.1.3). Catalysed by glutamate dehydrogenase (NAD(P)+): CDC45_02460; glutamate synthase (NADPH) large chain: CDC45_15120; glutamate synthase (NADPH) small chain: gltD (CDC45_15115).
  5-Oxopentanoate <=> Glutarate. 5-Oxopentanoate + NAD+ + H2O <=> Glutarate + NADH + H+ (R02401, EC 1.2.1.20). Catalysed by succinate-semialdehyde dehydrogenase / glutarate-semialdehyde dehydrogenase: gabD (CDC45_00150), gabD (CDC45_25720).
  Glutaryl-CoA <=> Crotonoyl-CoA. Glutaryl-CoA + Electron-transferring flavoprotein <=> Crotonoyl-CoA + Reduced electron-transferring flavoprotein + CO2 (R02488, EC 1.3.8.6). Catalysed by glutaryl-CoA dehydrogenase: CDC45_03915.
  Delta1-Piperideine-2-carboxylate <=> L-Pipecolate. L-Pipecolate + NADP+ <=> Delta1-Piperideine-2-carboxylate + NADPH + H+ (R02203, EC 1.5.1.1). Catalysed by 1-piperideine-2-carboxylate/1-pyrroline-2-carboxylate reductase [NAD(P)H]: CDC45_17140.
  L-2-Aminoadipate 6-semialdehyde <=> L-2-Aminoadipate (R13037). Catalysed by L-aminoadipate-semialdehyde dehydrogenase: CDC45_25630.
  trans-3-Hydroxycinnamate <=> trans-2,3-Dihydroxycinnamate. trans-3-Hydroxycinnamate + Oxygen + NADH + H+ <=> trans-2,3-Dihydroxycinnamate + H2O + NAD+ (R06787, EC 1.14.13.127). Catalysed by 3-(3-hydroxy-phenyl)propionate hydroxylase: CDC45_21130.
  p-Tolualdehyde <=> Toluate. p-Tolualdehyde + NADP+ + H2O <=> Toluate + NADPH + H+ (R05289, EC 1.2.1.28). Catalysed by benzaldehyde dehydrogenase (NAD): CDC45_18760.
  2-Methylbenzaldehyde <=> o-Toluate. 2-Methylbenzaldehyde + NADP+ + H2O <=> o-Toluate + NADPH + H+ (R05663, EC 1.2.1.28). Catalysed by benzaldehyde dehydrogenase (NAD): CDC45_18760.
  3-Methylbenzaldehyde <=> m-Methylbenzoate. 3-Methylbenzaldehyde + NADP+ + H2O <=> m-Methylbenzoate + NADPH + H+ (R05664, EC 1.2.1.28). Catalysed by benzaldehyde dehydrogenase (NAD): CDC45_18760.
  Acetate <=> Acetyl-CoA. ATP + Acetate + CoA <=> AMP + Diphosphate + Acetyl-CoA (R00235, EC 6.2.1.1). Catalysed by acetyl-CoA synthetase: acs (CDC45_10000), CDC45_20870, CDC45_23970.
  10-Formyltetrahydrofolate <=> 5,10-Methenyltetrahydrofolate. 5,10-Methenyltetrahydrofolate + H2O <=> 10-Formyltetrahydrofolate + H+ (R01655, EC 3.5.4.9). Catalysed by methylenetetrahydrofolate dehydrogenase (NADP+) / methenyltetrahydrofolate cyclohydrolase: CDC45_08220.
  5,10-Methenyltetrahydrofolate <=> 5,10-Methylenetetrahydrofolate. 5,10-Methylenetetrahydrofolate + NADP+ <=> 5,10-Methenyltetrahydrofolate + NADPH (R01220, EC 1.5.1.5). Catalysed by methylenetetrahydrofolate dehydrogenase (NADP+) / methenyltetrahydrofolate cyclohydrolase: CDC45_08220.
  5,10-Methylenetetrahydrofolate <=> 5-Methyltetrahydrofolate. 5-Methyltetrahydrofolate + NAD+ <=> 5,10-Methylenetetrahydrofolate + NADH + H+ (R07168, EC 1.5.1.54). Catalysed by methylenetetrahydrofolate reductase (NADH): metF (CDC45_00470).
  Naphthalene <=> cis-1,2-Dihydronaphthalene-1,2-diol. Naphthalene + Oxygen + NADH + H+ <=> cis-1,2-Dihydronaphthalene-1,2-diol + NAD+ (R02968, EC 1.14.12.12). Catalysed by naphthalene 1,2-dioxygenase ferredoxin component: CDC45_05585; naphthalene 1,2-dioxygenase ferredoxin reductase component: CDC45_05600.
  Maleic acid <=> Fumarate (R01087, EC 5.2.1.1). Catalysed by maleate isomerase: CDC45_09370.
  (2R)-O-Phospho-3-sulfolactate <=> (2R)-3-Sulfolactate. (2R)-O-Phospho-3-sulfolactate + H2O <=> (2R)-3-Sulfolactate + Orthophosphate (R05789, EC 3.1.3.71). Catalysed by 2-phosphosulfolactate phosphatase: CDC45_06560.
  (2R)-3-Sulfolactate <=> 3-Sulfopyruvate. (2R)-3-Sulfolactate + NAD+ <=> 3-Sulfopyruvate + NADH + H+ (R07136, EC 1.1.1.37). Catalysed by malate dehydrogenase: CDC45_10220.
  D-Galactonate <=> 2-Dehydro-3-deoxy-D-galactonate. D-Galactonate <=> 2-Dehydro-3-deoxy-D-galactonate + H2O (R03033, EC 4.2.1.6). Catalysed by galactonate dehydratase: CDC45_14010.
  5-Carboxymethyl-2-hydroxymuconate <=> 5-Carboxy-2-oxohept-3-enedioate (R04379, EC 5.3.3.10). Catalysed by 5-carboxymethyl-2-hydroxymuconate isomerase: CDC45_12315.
  2,3-Dihydroxy-p-cumate <=> 2-Hydroxy-3-carboxy-6-oxo-7-methylocta-2,4-dienoate. 2,3-Dihydroxy-p-cumate + Oxygen <=> 2-Hydroxy-3-carboxy-6-oxo-7-methylocta-2,4-dienoate (R05248, EC 1.13.11.-). Catalysed by 2,3-dihydroxy-p-cumate/2,3-dihydroxybenzoate 3,4-dioxygenase: CDC45_22055.
  2-Dehydro-3-deoxy-D-gluconate <=> 2-Dehydro-3-deoxy-6-phospho-D-gluconate. ATP + 2-Dehydro-3-deoxy-D-gluconate <=> ADP + 2-Dehydro-3-deoxy-6-phospho-D-gluconate (R01541, EC 2.7.1.45). Catalysed by 2-dehydro-3-deoxygluconokinase: CDC45_23575.
  3-Oxopropanoate <=> Acetyl-CoA. 3-Oxopropanoate + CoA + NAD+ <=> Acetyl-CoA + CO2 + NADH + H+ (R00705, EC 1.2.1.18, 1.2.1.27). Catalysed by malonate-semialdehyde dehydrogenase (acetylating) / methylmalonate-semialdehyde dehydrogenase: mmsA (CDC45_12905), mmsA (CDC45_20865), mmsA (CDC45_22925).
  3-Oxopropanoate <=> Acetyl-CoA. 3-Oxopropanoate + CoA + NADP+ <=> Acetyl-CoA + CO2 + NADPH + H+ (R00706, EC 1.2.1.18). Catalysed by malonate-semialdehyde dehydrogenase (acetylating) / methylmalonate-semialdehyde dehydrogenase: mmsA.
  (S)-Malate <=> Pyruvate + CO2. (S)-Malate + NADP+ <=> Pyruvate + CO2 + NADPH + H+ (R00216, EC 1.1.1.40). Catalysed by malate dehydrogenase (oxaloacetate-decarboxylating)(NADP+): CDC45_10835, CDC45_14090.
  2-Oxo-2,3-dihydrofuran-5-acetate <=> 3-Oxoadipate. 2-Oxo-2,3-dihydrofuran-5-acetate + H2O <=> 3-Oxoadipate (R02991, EC 3.1.1.24). Catalysed by 3-oxoadipate enol-lactonase: CDC45_01535, pcaD (CDC45_11480).
  Benzaldehyde <=> Benzoate. Benzaldehyde + NAD+ + H2O <=> Benzoate + NADH + H+ (R01419, EC 1.2.1.28). Catalysed by benzaldehyde dehydrogenase (NAD): CDC45_18760.
  Nitrite <=> Ammonia. Ammonia + 3 NADP+ + 2 H2O <=> Nitrite + 3 NADPH + 3 H+ (R00789, EC 1.7.1.4). Catalysed by nitrite reductase [NAD(P)H] large subunit: CDC45_23750.
  Thiosulfate <=> Sulfate. Thiosulfate + 5 H2O + 8 Ferricytochrome c <=> 2 Sulfate + 8 Ferrocytochrome c + 10 H+ (R10151). Catalysed by L-cysteine S-thiosulfotransferase: soxA (CDC45_16650); L-cysteine S-thiosulfotransferase: soxX (CDC45_16645); S-sulfosulfanyl-L-cysteine sulfohydrolase: soxB (CDC45_16635); sulfur-oxidizing protein SoxY: soxY (CDC45_16665); sulfur-oxidizing protein SoxZ: soxZ (CDC45_16660).
  Hydrogen sulfide <=> Sulfur. Hydrogen sulfide + 2 Ferricytochrome c <=> Sulfur + 2 Ferrocytochrome c + 2 H+ (R09499, EC 1.8.2.3). Catalysed by sulfide dehydrogenase [flavocytochrome c] flavoprotein chain: CDC45_16680; cytochrome subunit of sulfide dehydrogenase: CDC45_16685.
  Acetaldehyde <=> Acetate. Acetaldehyde + NAD+ + H2O <=> Acetate + NADH + H+ (R00710, EC 1.2.1.3). Catalysed by aldehyde dehydrogenase (NAD+): CDC45_07510, CDC45_11975.
  Acetaldehyde <=> Acetate. Acetaldehyde + NADP+ + H2O <=> Acetate + NADPH + H+ (R00711, EC 1.2.1.-). Catalysed by aldehyde dehydrogenase: CDC45_15990.
  Glycolate <=> Glyoxylate. Glycolate + NADP+ <=> Glyoxylate + NADPH + H+ (R00465, EC 1.1.1.79). Catalysed by glyoxylate/hydroxypyruvate/2-ketogluconate reductase: CDC45_05285, CDC45_22345; glyoxylate/hydroxypyruvate reductase: CDC45_01350.
  Glycolate <=> Glyoxylate. Glycolate + Oxygen <=> Glyoxylate + Hydrogen peroxide (R00475, EC 1.1.3.15). Catalysed by glycolate dehydrogenase FAD-linked subunit: CDC45_13565; glycolate dehydrogenase FAD-binding subunit: CDC45_13570; glycolate dehydrogenase iron-sulfur subunit: CDC45_13575.
  Glycolate <=> Glyoxylate. Glycolate + Acceptor <=> Glyoxylate + Reduced acceptor (R00476, EC 1.1.99.14). Catalysed by glycolate dehydrogenase FAD-linked subunit: CDC45_13565; glycolate dehydrogenase FAD-binding subunit: CDC45_13570; glycolate dehydrogenase iron-sulfur subunit: CDC45_13575.
  Fumarate + Acetoacetate <=> 4-Fumarylacetoacetate. Acetoacetate + Fumarate <=> 4-Fumarylacetoacetate + H2O (R01364, EC 3.7.1.2). Catalysed by fumarylacetoacetase: fahA (CDC45_21070); fumarylacetoacetate (FAA) hydrolase: CDC45_01550.
  (S)-Malate <=> Glyoxylate. (S)-Malate + CoA <=> Acetyl-CoA + H2O + Glyoxylate (R00472, EC 2.3.3.9). Catalysed by malate synthase: CDC45_07020.
  Pyruvate <=> Phosphoenolpyruvate. ATP + Pyruvate <=> ADP + Phosphoenolpyruvate (R00200, EC 2.7.1.40). Catalysed by pyruvate kinase: pyk (CDC45_02960), pyk (CDC45_24915).
  Pyruvate <=> Acetyl-CoA. Pyruvate + CoA + NAD+ <=> Acetyl-CoA + CO2 + NADH + H+ (R00209, EC 1.2.1.104). Catalysed by pyruvate dehydrogenase E1 component: aceE (CDC45_08240); dihydrolipoyl dehydrogenase: lpdA (CDC45_06550), lpdA (CDC45_08255); pyruvate dehydrogenase E2 component (dihydrolipoyllysine-residue acetyltransferase): aceF (CDC45_08245).
  Pyruvate + Succinate semialdehyde <=> 2,4-Dihydroxyhept-2-enedioate. Succinate semialdehyde + Pyruvate <=> 2,4-Dihydroxyhept-2-enedioate (R01647, EC 4.1.2.52). Catalysed by 4-hydroxy-2-oxoheptanedioate aldolase: hpaI (CDC45_08195), hpaI (CDC45_25730).
  Succinate semialdehyde <=> Succinate. Succinate semialdehyde + NAD+ + H2O <=> Succinate + NADH + H+ (R00713, EC 1.2.1.16). Catalysed by succinate-semialdehyde dehydrogenase / glutarate-semialdehyde dehydrogenase: gabD.
  Succinate semialdehyde <=> Succinate. Succinate semialdehyde + NADP+ + H2O <=> Succinate + NADPH + H+ (R00714, EC 1.2.1.16, 1.2.1.79). Catalysed by succinate-semialdehyde dehydrogenase / glutarate-semialdehyde dehydrogenase: gabD.
  (S)-3-Hydroxybutanoyl-CoA <=> Acetoacetyl-CoA. (S)-3-Hydroxybutanoyl-CoA + NADP+ <=> Acetoacetyl-CoA + NADPH + H+ (R01976, EC 1.1.1.157). Catalysed by 3-hydroxybutyryl-CoA dehydrogenase: CDC45_01260, CDC45_10295.
  Oxaloacetate <=> Phosphoenolpyruvate. GTP + Oxaloacetate <=> GDP + Phosphoenolpyruvate + CO2 (R00431, EC 4.1.1.32). Catalysed by phosphoenolpyruvate carboxykinase (GTP): CDC45_00090.
  Oxaloacetate <=> Phosphoenolpyruvate. ITP + Oxaloacetate <=> IDP + Phosphoenolpyruvate + CO2 (R00726, EC 4.1.1.32). Catalysed by phosphoenolpyruvate carboxykinase (GTP): CDC45_00090.
  L-Glutamate <=> L-Glutamine. 2 L-Glutamate + NADP+ <=> L-Glutamine + 2-Oxoglutarate + NADPH + H+ (R00114, EC 1.4.1.13). Catalysed by glutamate synthase (NADPH) large chain: CDC45_15120; glutamate synthase (NADPH) small chain: gltD.
  L-Glutamate <=> 2-Oxoglutarate. L-Glutamate + NAD+ + H2O <=> 2-Oxoglutarate + Ammonia + NADH + H+ (R00243, EC 1.4.1.3). Catalysed by glutamate dehydrogenase (NAD(P)+): CDC45_02460.
  2-Oxoglutarate <=> Succinyl-CoA. 2-Oxoglutarate + CoA + NAD+ <=> Succinyl-CoA + CO2 + NADH + H+ (R08549, EC 1.2.1.105). Catalysed by 2-oxoglutarate dehydrogenase E1 component: CDC45_06540, CDC45_24495; dihydrolipoyl dehydrogenase: lpdA; 2-oxoglutarate dehydrogenase E2 component (dihydrolipoamide succinyltransferase): CDC45_06545.
  4-Aminobutanoate <=> Succinate semialdehyde. 4-Aminobutanoate + 2-Oxoglutarate <=> Succinate semialdehyde + L-Glutamate (R01648, EC 2.6.1.19). Catalysed by 4-aminobutyrate aminotransferase: gabT (CDC45_00155).
  L-Glutamate <=> L-Glutamyl-tRNA(Glu). tRNA(Glu) + L-Glutamate + ATP <=> L-Glutamyl-tRNA(Glu) + Diphosphate + AMP (R05578, EC 6.1.1.17). Catalysed by glutamyl-tRNA synthetase: CDC45_06055.
